# Cardiolipin Biosynthesis CL(a-13:0/18:2(9Z,11Z)/i-24:0/i-12:0)[rac] (SMP0407027)

Organism: Mus musculus
Category: Metabolite Pathway / Metabolic

## Description
Cardiolipin (CL) is an important component of the inner mitochondrial membrane where it constitutes about 20% of the total lipid composition. It is essential for the optimal function of numerous enzymes that are involved in mitochondrial energy metabolism (Wikipedia). Cardiolipin biosynthesis occurs mainly in the mitochondria, but there also exists an alternative synthesis route for CDP-diacylglycerol that takes place in the endoplasmic reticulum. This second route may supplement this pathway. All membrane-localized enzymes are coloured dark green in the image. First, dihydroxyacetone phosphate (or glycerone phosphate) from glycolysis is used by the cytosolic enzyme glycerol-3-phosphate dehydrogenase [NAD(+)] to synthesize sn-glycerol 3-phosphate. Second, the mitochondrial outer membrane enzyme glycerol-3-phosphate acyltransferase esterifies an acyl-group to the sn-1 position of sn-glycerol 3-phosphate to form 1-acyl-sn-glycerol 3-phosphate (lysophosphatidic acid or LPA). Third, the enzyme 1-acyl-sn-glycerol-3-phosphate acyltransferase converts LPA into phosphatidic acid (PA or 1,2-diacyl-sn-glycerol 3-phosphate) by esterifying an acyl-group to the sn-2 position of the glycerol backbone. PA is then transferred to the inner mitochondrial membrane to continue cardiolipin synthesis. Fourth, magnesium-dependent phosphatidate cytidylyltransferase catalyzes the conversion of PA into CDP-diacylglycerol. Fifth, CDP-diacylglycerol--glycerol-3-phosphate 3-phosphatidyltransferase synthesizes phosphatidylglycerophosphate (PGP). Sixth, phosphatidylglycerophosphatase and protein-tyrosine phosphatase dephosphorylates PGP to form phosphatidylglycerol (PG). Last, cardiolipin synthase catalyzes the synthesis of cardiolipin by transferring a phosphatidyl group from a second CDP-diacylglycerol to PG. It requires a divalent metal cation cofactor.

## References
PMID 3027100, PMID 3755721, PMID 3015943, PMID 1721057, PMID 16682971, PMID 16141072